One subsystem of AGORA2 Enterococcus faecium TC 6, a genome-scale metabolic model of Enterococcus faecium TC 6, version 2.01: 13 reactions and 22 genes.

reaction | equation | compartment | EC | gene rule | PMID
UDP-apiose:apigenin 7-O-beta-D-glucoside 2-O-beta-D-apiofuranosyltransferase | Apigenin 7-O-beta-D-glucoside + UDP-apiose <-> Apigenin 7-O-[beta-D-apiosyl-(1->2)-beta-D-glucoside] + proton + UDP | cytosol | - | EFZG_RS10185 | -
arabinotriose arabinosidase | Arabinotriose + 2 Water -> 3 L-arabinose | extracellular space | 3.2.1.55 | (WP_002298339.1 or WP_002298344.1 or EFZG_RS16000 or EFZG_RS16025 or WP_002297693.1) or EFZG_RS10120 | -
ATP:L-arabinose 1-phosphotransferase | L-arabinose + ATP <-> ADP + beta-L-Arabinose 1-phosphate | cytosol | - | WP_002298315.1 or EFZG_RS10235 | -
Digalacturonate hydrolase | Digalacturonate + Water <-> 2 D-Galacturonate | cytosol | - | WP_002294685.1 or EFZG_RS08775 | -
Beta-2-1 fructan degradation, extracellular | 2 Water + Kestose (2 fru, 1 glc inulin-type fructo-oligosaccharide) -> 2 D-Fructose + D-glucose | extracellular space | 3.2.1.65 | - | -
Beta-2-1 fructan degradation, extracellular | 4 Water + Kestopentaose (4 fru, 1 glc inulin-type fructo-oligosaccharide) -> 4 D-Fructose + D-glucose | extracellular space | 3.2.1.65 | - | -
Beta-2-1 fructan degradation, extracellular | 3 Water + Kestotetraose (3 fru, 1 glc inulin-type fructo-oligosaccharide) -> 3 D-Fructose + D-glucose | extracellular space | 3.2.1.65 | - | -
a-galactosidase (stachyose) | Water + Stachyose <-> D-Galactose + Raffinose | cytosol | 3.2.1.22 | (E6A31_RS07485 [WP_002296412.1] or EFZG_RS11820 or EFZG_RS20675) or (WP_002296810.1 or WP_002296814.1) | -
Raffinose galactohydrolase | Water + Raffinose -> D-Galactose + Sucrose | cytosol | 3.2.1.22 | (EFZG_RS20675 or E6A31_RS07485 [WP_002296412.1] or EFZG_RS11820) or (WP_002296810.1 or WP_002296814.1) | -
sucrose hydrolyzing enzyme | Water + Sucrose -> D-Fructose + D-glucose | cytosol | 3.2.1.26 | WP_002297738.1 or EFZG_RS10540 | -
raffinose hydrolyzing enzyme | Water + Raffinose -> D-Fructose + Melibiose | cytosol | 3.2.1.26 | EFZG_RS20685 | -
a-galactosidase (melibiose) | Water + Melibiose -> D-Galactose + D-glucose | cytosol | 3.2.1.22 | (EFZG_RS20675 or E6A31_RS07485 [WP_002296412.1] or EFZG_RS11820) or (WP_002296810.1 or WP_002296814.1) | -
Vicianin hydrolase | Benzaldehyde cyanohydrin + Vicianose <-> Water + (R)-Vicianin | cytosol | - | EFZG_RS11960 or EFZG_RS11965 or WP_002341504.1 | -

Subsystem: Plant polysaccharide degradation